One subsystem of EMBL GEMs Peptoniphilus senegalensis JC140 type strain JC140, a genome-scale metabolic model of Peptoniphilus senegalensis JC140 type strain JC140: 3 reactions and 3 genes.
The model file names no subsystems; reactions are grouped by the subsystem or pathway that their identifiers have in BiGG, VMH, KEGG or MetaCyc, so a group may be only a fragment of its pathway.

1. Adenylate kinase (Inorganic triphosphate), EC 2.7.4.3
   AMP + Inorganic triphosphate <=> ADP + Diphosphate  (cytosol)
   Genes: WP_019107902.1

2. CTP synthase  NH3, EC 6.3.4.2
   ATP + Ammonium + UTP => ADP + CTP + 2 H+ + Phosphate  (cytosol)
   Genes: WP_019108427.1

3. 5-Methylcytosine aminohydrolase, EC 3.5.4.1
   H+ + H2O + 5-Methylcytosine <=> Ammonium + Thymine  (cytosol)
   Genes: WP_042231121.1

Subsystem: Nucleotide Metabolism